Organism: Escherichia coli O157:H7 str. Sakai
Category: Metabolite Pathway / Metabolic
Propagated by homology from SMP0000814

Summary:
E. coli is able to utilize L-ascorbate (vitamin C) as the sole source of carbon under anaerobic and aerobic conditions. Ascorbic acid in the cytoplasm is processed through a spontaneous reaction with a hydrogen ion and hydrogen peroxide, producing water, dehydroascorbic acid and ascorbic acid. Dehydroascorbic acid reacts with water spontaneously producing an isomer, dehydroascorbate (bicyclic form). The compound then loses a hydrogen ion resulting in a 2,3-Diketo-L-gulonate which is then reduced through a NADH dependent 2,3 diketo-L-gulonate reductase, releasing a NAD and 3-Dehydro-L-gulonate. 3-Dehydro-L-gulonate is phosphorylated through an ATP mediated L-xylulose/3-keto-L-gulonate kinase resulting in an ADP, hydrogen ion and a 3-Keto-L-gulonate 6 phosphate. L-ascorbate can also be imported and converted to L-ascorbate-6-phosphate by the L-ascorbate PTS transporter. L-ascorbate-6-phosphate reacts with a probable L-ascorbate-6-phosphate lactonase ulaG, resulting in a 3-keto-L-gulonate 6-phosphate. The compound 3-keto-L-gulonate 6-phosphate can then be processed aerobically or anaerobically. Aerobic: 3-keto-L-gulonate 6-phosphate is decarboxylated by a 3-keto-L-gulonate-6-phosphate decarboxylase ulaD, releasing carbon dioxide and L-xylulose-5-phosphate, which is then changed into an isomer by L-ribulose-5-phosphate 3-epimerase ulaE, resulting in L-ribulose 5-phosphate. The product also changes into a different isomer through a L-ribulose-5-phosphate 4-epimerase ulaF resulting in Xylulose 5-phosphate, which is finally used as part of the pentose phosphate pathway. Anaerobic: 3-keto-L-gulonate 6-phosphate is decarboxylated by 3-keto-L-gulonate 6-phosphate decarboxylase sgbH, releasing carbon dioxide and L-xylulose-5-phosphate, which is changed into an isomer by predicted L-xylulose 5-phosphate 3-epimerase, resulting in L-ribulose 5-phosphate. The product again changes into a different isomer through a L-ribulose-5-phosphate 4-epimerase resulting in Xylulose 5-phosphate. Xylulose 5-phosphate then continues as part of the pentose phosphate pathway. Expression of the ula regulon is regulated by the L-ascorbate 6-phosphate-binding repressor UlaR and by cAMP-CRP. Under aerobic conditions, metabolism of L-ascorbate is hindered by the special reactivity and toxicity of this compound in the presence of oxygen.

References:
PMID 14996803, PMID 7610040, PMID 9278503, PMID 8041620, PMID 16738553, PMID 14718529

Pathway: Ascorbate Metabolism (SMP0387353)